SRR9220400.asm1 (Gibbons-Lab/2021_microbiome_course_data): Selenoamino acid metabolism
Organism: an organism or community that the file does not name
4 reactions and 6 genes.
The model file names no subsystems; reactions are grouped by the subsystem or pathway that their identifiers have in BiGG, VMH, KEGG or MetaCyc, so a group may be only a fragment of its pathway.

- ATP + H+ + Selenate => Adenylylselenate + Diphosphate in the cytosol. Selenate adenylyltransferase (EC 2.7.7.4), encoded by k141_108_252 or (k141_108_250 and k141_108_251).
- Adenylylselenate + ATP => 3'-Phosphoadenylylselenate + ADP + H+ in the cytosol. Adenylyl-selenate kinase (EC 2.7.1.25), encoded by k141_108_252 or (k141_108_250 and k141_108_251).
- O-Acetyl-L-serine + Selenide => Acetate + Selenocysteine in the cytosol. O3-Acetyl-L-serine acetate-lyase (adding hydrogen sulfide), cytosol (EC 2.5.1.47), encoded by k141_115_79 or k141_115_85.
- NADPH + Selenocysteine => L-Alanine + NADP+ + Selenide in the cytosol. Selenocysteine lyase (nadph), encoded by k141_130_69.

Genes: k141_115_79, k141_115_85, k141_108_252, k141_108_250, k141_108_251, k141_130_69